Exchange/demand reaction in Brevibacterium massiliense 5401308
Subsystem of AGORA 1.03 Brevibacterium massiliense 5401308, a genome-scale metabolic model of Brevibacterium massiliense 5401308. It holds 122 reactions and 106 genes.

reaction | equation | compartment | EC | gene rule | PMID
DM_atp_c_: Demand for ATP, Cytosolic | ATP + Water -> ADP + proton + hydrogenphosphate | cytosol | - | - | -
dreplication: DNA replication | -> DNA replication | cytosol | - | g.25151.CDS.689 and g.25151.CDS.923 and g.25151.CDS.206 and g.25151.CDS.774 and g.25151.CDS.275 and g.25151.CDS.75 and g.25151.CDS.1025 and unknown gene and g.25151.CDS.1982 and g.25151.CDS.554 and g.25151.CDS.1753 and unknown gene and g.25151.CDS.1406 and g.25151.CDS.1586 and g.25151.CDS.1689 and unknown genes and g.25151.CDS.719 and g.25151.CDS.81 and g.25151.CDS.787 and g.25151.CDS.1235 and g.25151.CDS.1597 and (g.25151.CDS.1076 or g.25151.CDS.1574) | -
pbiosynthesis: Protein biosynthesis | -> Protein biosynthesis | cytosol | - | g.25151.CDS.43 and g.25151.CDS.520 and g.25151.CDS.253 and g.25151.CDS.948 and g.25151.CDS.2013 and g.25151.CDS.318 and (g.25151.CDS.236 or g.25151.CDS.975) and g.25151.CDS.1126 and g.25151.CDS.1010 and g.25151.CDS.1078 and g.25151.CDS.179 and unknown gene and g.25151.CDS.1294 and g.25151.CDS.1969 and g.25151.CDS.185 and g.25151.CDS.1269 and g.25151.CDS.128 and g.25151.CDS.1662 and g.25151.CDS.180 and g.25151.CDS.106 and g.25151.CDS.476 and g.25151.CDS.1487 and g.25151.CDS.927 and g.25151.CDS.358 and g.25151.CDS.1439 and g.25151.CDS.1543 and g.25151.CDS.1635 and unknown gene and g.25151.CDS.1464 and g.25151.CDS.288 and g.25151.CDS.708 and g.25151.CDS.903 and g.25151.CDS.687 and g.25151.CDS.408 and g.25151.CDS.780 and g.25151.CDS.736 and g.25151.CDS.884 and g.25151.CDS.934 and g.25151.CDS.312 and g.25151.CDS.2044 and (g.25151.CDS.669 or g.25151.CDS.838) and g.25151.CDS.758 and g.25151.CDS.943 and g.25151.CDS.494 and g.25151.CDS.979 and g.25151.CDS.614 and g.25151.CDS.740 and g.25151.CDS.987 and g.25151.CDS.995 and unknown gene and g.25151.CDS.379 and g.25151.CDS.422 and g.25151.CDS.1102 and g.25151.CDS.35 and g.25151.CDS.483 and g.25151.CDS.396 and g.25151.CDS.414 and g.25151.CDS.147 and g.25151.CDS.701 and g.25151.CDS.217 and g.25151.CDS.278 and g.25151.CDS.1688 and g.25151.CDS.2024 and g.25151.CDS.333 and g.25151.CDS.521 and g.25151.CDS.726 and g.25151.CDS.900 and g.25151.CDS.760 and g.25151.CDS.391 and g.25151.CDS.152 and g.25151.CDS.817 and g.25151.CDS.101 and g.25151.CDS.498 and unknown gene and (g.25151.CDS.756 or g.25151.CDS.2037) and g.25151.CDS.279 and g.25151.CDS.1432 | -
rtranscription: RNA transcription | -> RNA transcription | cytosol | - | g.25151.CDS.12 and g.25151.CDS.407 and g.25151.CDS.893 and g.25151.CDS.1333 and unknown genes and g.25151.CDS.788 and g.25151.CDS.879 and g.25151.CDS.1824 and unknown gene and g.25151.CDS.814 and g.25151.CDS.711 and g.25151.CDS.190 | -
Boundary reactions, cytosol, both ways: 4,5-dihydroxy-2,3-pentanedione; Produced biomass.
Boundary reactions, cytosol, leaves the system: L-homocysteine.
Boundary reactions, extracellular space, both ways: 1,2-Diacyl-sn-glycerol (dioctadecanoyl, n-C18:0); meso-2,6-Diaminoheptanedioate; 2-Dehydro-3-deoxy-D-gluconate; 2-Demethylmenaquinone 8; 2-Oxobutanoate; 3-methyl-2-oxopentanoate; 4-Aminobenzoate; Malonate; acetate; acetoacetate; acetaldehyde; L-alanine; L-alanyl-L-aspartate; L-alanyl-L-glutamine; L-alanyl-L-glutamate; L-alanylglycine; L-alanyl-L-histidine; L-alanyl-L-leucine; L-alanyl-L-threonine; L-argininium(1+); Arsenobetaine; L-asparagine; L-aspartate(1-); Biotin; butyrate; calcium(2+); Cadmium; L-cysteinylglycine; Choline; Chloride; carbon dioxide; Co2+; cytosine; crotonobetaine; Cu2+; L-cysteine; Cytidine; 2-deoxyadenosine; Deoxycytidine; 2-deoxy-D-ribose; Fe2+; Fe3+; Folate; Formate; Fumarate; gamma-butyrobetaine; glycolaldehyde; L-glutamine; L-glutamate(1-); Glycine; Glycyl-L-asparagine; Glycyl-L-aspartate; glycine betaine; Glycerol; Gly-Cys; Glycyl-L-glutamine; Glycyl-L-glutamate; Glycylleucine; Glycyl-L-methionine; Glycylphenylalanine; Glycylproline; Glycyl-L-tyrosine; Guanine; proton; Water; Hg2+; L-histidine; Hypoxanthine; L-isoleucine; Inosine; potassium; (S)-lactate; L-leucine; L-lysinium(1+); D-Methionine; L-methionine; L-methionyl-L-alanine; L-methionine-R-sulfoxide; L-Methionine Sulfoxide; magnesium; Mn2+; Menaquinone 8; Sodium; Nicotinate; Ammonium; O2; octadecenoate (n-C18:1); Ornithine; Lead; L-phenylalanine; Protoheme; hydrogenphosphate; propionate; Diphosphate; L-proline; Pyridoxamine; Pyridoxal; Pyridoxine; pyruvate; Ubiquinone-8; D-ribose; L-serine; Siroheme; sulfate; Spermidine; Succinate; Thiamin; L-threonine; Thymidine; L-tryptophan; L-tyrosine; uracil; Uridine; L-valine; Zinc.

Genes: g.25151.CDS.689, g.25151.CDS.923, g.25151.CDS.206, g.25151.CDS.774, g.25151.CDS.275, g.25151.CDS.75, g.25151.CDS.1025, g.25151.CDS.1982, g.25151.CDS.554, g.25151.CDS.1753, g.25151.CDS.1406, g.25151.CDS.1586, g.25151.CDS.1689, g.25151.CDS.719, g.25151.CDS.81, g.25151.CDS.787, g.25151.CDS.1235, g.25151.CDS.1597, g.25151.CDS.1076, g.25151.CDS.1574, g.25151.CDS.43, g.25151.CDS.520, g.25151.CDS.253, g.25151.CDS.948, g.25151.CDS.2013, g.25151.CDS.318, g.25151.CDS.236, g.25151.CDS.975, g.25151.CDS.1126, g.25151.CDS.1010, g.25151.CDS.1078, g.25151.CDS.179, g.25151.CDS.1294, g.25151.CDS.1969, g.25151.CDS.185, g.25151.CDS.1269, g.25151.CDS.128, g.25151.CDS.1662, g.25151.CDS.180, g.25151.CDS.106, g.25151.CDS.476, g.25151.CDS.1487, g.25151.CDS.927, g.25151.CDS.358, g.25151.CDS.1439, g.25151.CDS.1543, g.25151.CDS.1635, g.25151.CDS.1464, g.25151.CDS.288, g.25151.CDS.708, g.25151.CDS.903, g.25151.CDS.687, g.25151.CDS.408, g.25151.CDS.780, g.25151.CDS.736, g.25151.CDS.884, g.25151.CDS.934, g.25151.CDS.312, g.25151.CDS.2044, g.25151.CDS.669, g.25151.CDS.838, g.25151.CDS.758, g.25151.CDS.943, g.25151.CDS.494, g.25151.CDS.979, g.25151.CDS.614, g.25151.CDS.740, g.25151.CDS.987, g.25151.CDS.995, g.25151.CDS.379, g.25151.CDS.422, g.25151.CDS.1102, g.25151.CDS.35, g.25151.CDS.483, g.25151.CDS.396, g.25151.CDS.414, g.25151.CDS.147, g.25151.CDS.701, g.25151.CDS.217, g.25151.CDS.278, g.25151.CDS.1688, g.25151.CDS.2024, g.25151.CDS.333, g.25151.CDS.521, g.25151.CDS.726, g.25151.CDS.900, g.25151.CDS.760, g.25151.CDS.391, g.25151.CDS.152, g.25151.CDS.817, g.25151.CDS.101, g.25151.CDS.498, g.25151.CDS.756, g.25151.CDS.2037, g.25151.CDS.279, g.25151.CDS.1432, g.25151.CDS.12, g.25151.CDS.407, g.25151.CDS.893, g.25151.CDS.1333, g.25151.CDS.788, g.25151.CDS.879, g.25151.CDS.1824, g.25151.CDS.814, g.25151.CDS.711, g.25151.CDS.190